Cardiolipin Biosynthesis CL(18:3(6Z,9Z,12Z)/18:3(9Z,12Z,15Z)/20:1(13Z)/22:1(13Z)) (SMP0082067, PW083083)

Organism: Arabidopsis thaliana
Category: Metabolite Pathway / Metabolic

Description
Cardiolipin (CL) is an important component of the inner mitochondrial membrane, and it is essential for the optimal function of numerous enzymes that are involved in mitochondrial energy metabolism (Wikipedia). Cardiolipin biosynthesis occurs mainly in the mitochondria. All membrane-localized enzymes are coloured dark green in the image. First, dihydroxyacetone phosphate (or glycerone phosphate) from glycolysis is used by the chloroplastic enzyme glycerol-3-phosphate dehydrogenase [NAD(+)] to synthesize sn-glycerol 3-phosphate. Second, the mitochondrial enzyme glycerol-3-phosphate acyltransferase esterifies an acyl-group to the sn-1 position of sn-glycerol 3-phosphate to form 1-acyl-sn-glycerol 3-phosphate (lysophosphatidic acid or LPA). Third, the enzyme 1-acyl-sn-glycerol-3-phosphate acyltransferase converts LPA into phosphatidic acid (PA or 1,2-diacyl-sn-glycerol 3-phosphate) by esterifying an acyl-group to the sn-2 position of the glycerol backbone. PA is then transferred to the inner mitochondrial membrane to continue cardiolipin synthesis. Fourth, magnesium-dependent phosphatidate cytidylyltransferase catalyzes the conversion of PA into CDP-diacylglycerol. Fifth, CDP-diacylglycerol--glycerol-3-phosphate 3-phosphatidyltransferase synthesizes phosphatidylglycerophosphate (PGP). Sixth, phosphatidylglycerophosphatase and protein-tyrosine phosphatase dephosphorylates PGP to form phosphatidylglycerol (PG). Last, cardiolipin synthase catalyzes the synthesis of cardiolipin by transferring a phosphatidyl group from a second CDP-diacylglycerol to PG. It requires a divalent metal cation cofactor.

Reactions and transport
1. NADH + Dihydroxyacetone phosphate + Hydrogen Ion => NAD + Glycerol 3-phosphate; catalyst: Glycerol-3-phosphate dehydrogenase [NAD(+)], chloroplastic (DHAPRD)
2. gamma-Linolenoyl-CoA + Glycerol 3-phosphate => Coenzyme A + LPA(18:3(6Z,9Z,12Z)/0:0); catalyst: glycerol-3-phosphate acyltransferase 1 (GPAT1)
3. alpha-Linolenoyl-CoA + LPA(18:3(6Z,9Z,12Z)/0:0) => Coenzyme A + PA(18:3(6Z,9Z,12Z)/18:3(9Z,12Z,15Z)); catalyst: 1-acyl-sn-glycerol-3-phosphate acyltransferase 3 (LPAT3)
4. Transport: PA(18:3(6Z,9Z,12Z)/18:3(9Z,12Z,15Z)) [Mitochondrial Outer Membrane] => PA(18:3(6Z,9Z,12Z)/18:3(9Z,12Z,15Z)) [Mitochondrial Inner Membrane]
5. Cytidine triphosphate + PA(18:3(6Z,9Z,12Z)/18:3(9Z,12Z,15Z)) => CDP-DG(18:3(6Z,9Z,12Z)/18:3(9Z,12Z,15Z)) + Pyrophosphate; catalyst: Phosphatidate cytidylyltransferase 1 (CDS1); EC 2.7.7.41
6. CDP-DG(18:3(6Z,9Z,12Z)/18:3(9Z,12Z,15Z)) + Glycerol 3-phosphate => Cytidine monophosphate + PGP(18:3(6Z,9Z,12Z)/18:3(9Z,12Z,15Z)); catalyst: CDP-diacylglycerol--glycerol-3-phosphate 3-phosphatidyltransferase 1, chloroplastic (PGP1); EC 2.7.8.5
7. Water + PGP(18:3(6Z,9Z,12Z)/18:3(9Z,12Z,15Z)) => PG(18:3(6Z,9Z,12Z)/18:3(9Z,12Z,15Z)) + Phosphate; catalyst: Putative dual specificity protein phosphatase DSP8 (AT2G35680)
8. PG(18:3(6Z,9Z,12Z)/18:3(9Z,12Z,15Z)) + CDP-DG(20:1(13Z)/22:1(13Z)) => Cytidine monophosphate + CL(18:3(6Z,9Z,12Z)/18:3(9Z,12Z,15Z)/20:1(13Z)/22:1(13Z)); catalyst: Cardiolipin synthase (CMP-forming), mitochondrial (CLS)

Linked pathways
Glycolysis via Dihydroxyacetone phosphate

Proteins
Cardiolipin synthase (CMP-forming), mitochondrial (CLS, Q93YW7); Phosphatidate cytidylyltransferase 1 (CDS1, O04928); 1-acyl-sn-glycerol-3-phosphate acyltransferase 3 (LPAT3, Q9SYC8); Putative dual specificity protein phosphatase DSP8 (AT2G35680, Q9ZQP1); glycerol-3-phosphate acyltransferase 1 (GPAT1, Q9SHJ5); CDP-diacylglycerol--glycerol-3-phosphate 3-phosphatidyltransferase 1, chloroplastic (PGP1, O80952); Glycerol-3-phosphate dehydrogenase [NAD(+)] 1, chloroplastic (DHAPRD, Q9SCX9)

Metabolites
CDP-DG(18:3(6Z,9Z,12Z)/18:3(9Z,12Z,15Z)); CDP-DG(20:1(13Z)/22:1(13Z)); CL(18:3(6Z,9Z,12Z)/18:3(9Z,12Z,15Z)/20:1(13Z)/22:1(13Z)); Coenzyme A; Cytidine monophosphate; Cytidine triphosphate; Dihydroxyacetone phosphate; Glycerol 3-phosphate; Hydrogen Ion; LPA(18:3(6Z,9Z,12Z)/0:0); NAD; NADH; PA(18:3(6Z,9Z,12Z)/18:3(9Z,12Z,15Z)); PG(18:3(6Z,9Z,12Z)/18:3(9Z,12Z,15Z)); PGP(18:3(6Z,9Z,12Z)/18:3(9Z,12Z,15Z)); Phosphate; Pyrophosphate; Water; alpha-Linolenoyl-CoA; gamma-Linolenoyl-CoA

References
PMID 22409430, PMID 22303259, PMID 9628582, PMID 27862469, PMID 14593172, PMID 12897259, PMID 11130712, PMID 14993207, PMID 9085581, PMID 12068104, PMID 10617197